# Cardiolipin Biosynthesis CL(i-15:0/20:0/22:0/i-24:0) (PW335037)

Organism: Mus musculus
Category: Metabolic
Propagated by homology from PW248125

## Description
Cardiolipin (CL) is an important component of the inner mitochondrial membrane where it constitutes about 20% of the total lipid composition. It is essential for the optimal function of numerous enzymes that are involved in mitochondrial energy metabolism (Wikipedia). Cardiolipin biosynthesis occurs mainly in the mitochondria, but there also exists an alternative synthesis route for CDP-diacylglycerol that takes place in the endoplasmic reticulum. This second route may supplement this pathway. All membrane-localized enzymes are coloured dark green in the image. First, dihydroxyacetone phosphate (or glycerone phosphate) from glycolysis is used by the cytosolic enzyme glycerol-3-phosphate dehydrogenase [NAD(+)] to synthesize sn-glycerol 3-phosphate. Second, the mitochondrial outer membrane enzyme glycerol-3-phosphate acyltransferase esterifies an acyl-group to the sn-1 position of sn-glycerol 3-phosphate to form 1-acyl-sn-glycerol 3-phosphate (lysophosphatidic acid or LPA). Third, the enzyme 1-acyl-sn-glycerol-3-phosphate acyltransferase converts LPA into phosphatidic acid (PA or 1,2-diacyl-sn-glycerol 3-phosphate) by esterifying an acyl-group to the sn-2 position of the glycerol backbone. PA is then transferred to the inner mitochondrial membrane to continue cardiolipin synthesis. Fourth, magnesium-dependent phosphatidate cytidylyltransferase catalyzes the conversion of PA into CDP-diacylglycerol. Fifth, CDP-diacylglycerol--glycerol-3-phosphate 3-phosphatidyltransferase synthesizes phosphatidylglycerophosphate (PGP). Sixth, phosphatidylglycerophosphatase and protein-tyrosine phosphatase dephosphorylates PGP to form phosphatidylglycerol (PG). Last, cardiolipin synthase catalyzes the synthesis of cardiolipin by transferring a phosphatidyl group from a second CDP-diacylglycerol to PG. It requires a divalent metal cation cofactor.

## Proteins
Glycerol-3-phosphate dehydrogenase [NAD(+)], cytoplasmic (Gpd1, P13707); Glycerol-3-phosphate dehydrogenase [NAD(+)], cytoplasmic (Gpd1, Q5DTS5); 1-Acyl-sn-glycerol-3-phosphate acyltransferase epsilon (Agpat5, Q9D1E8); 1-acyl-sn-glycerol-3-phosphate acyltransferase epsilon (Agpat5, Q8CGN6); Phosphatidate cytidylyltransferase 2 (Cds2, Q99L43); Phosphatidate cytidylyltransferase 2 (Cds2, Q6NSU1); CDP-diacylglycerol--glycerol-3-phosphate 3-phosphatidyltransferase, mitochondrial (Pgs1, Q8BHF7); CDP-diacylglycerol--glycerol-3-phosphate 3-phosphatidyltransferase, mitochondrial (Pgs1, Q8R4R7); Phosphatidylglycerophosphatase and protein-tyrosine phosphatase 1 (Ptpmt1, Q66GT5); Phosphatidylglycerophosphatase and protein-tyrosine phosphatase 1 (Ptpmt1, Q9D622); Glycerol-3-phosphate acyltransferase; Cardiolipin synthase

## Genes in the diagram
Gpam, Crls1

## Metabolites
Coenzyme A; Cytidine monophosphate; Cytidine triphosphate; Dihydroxyacetone phosphate; Eicosanoyl-CoA; Glycerol 3-phosphate; Hydrogen Ion; Isopentadecanoyl-CoA; LysoPA(i-15:0/0:0); NAD; NADH; PA(i-15:0/20:0); PG(16:0/16:0); Phosphate; Pyrophosphate; Water

## Reactions among these elements
1. Dihydroxyacetone phosphate + NADH => Glycerol 3-phosphate + NAD; catalyst: Glycerol-3-phosphate dehydrogenase [NAD(+)], cytoplasmic (Gpd1)
2. Isopentadecanoyl-CoA + Glycerol 3-phosphate => Coenzyme A + LysoPA(i-15:0/0:0); catalyst: Glycerol-3-phosphate acyltransferase